A KEGG organism pathway
Organism: Mesorhizobium sp. ANAO-SY3R2 (Prokaryotes > Bacteria > Alphaproteobacteria > Mesorhizobium)
Projected from a reference pathway through KEGG orthologs, so not all of it need apply to this organism.

Reaction sequence 1 (genes listed for only part of it)
1) D-Glucose 1-phosphate => UDP-glucose. UTP + D-Glucose 1-phosphate <=> Diphosphate + UDP-glucose (R00289, EC 2.7.7.9). Catalysed by UTP--glucose-1-phosphate uridylyltransferase: ABSY17_01545, ABSY17_03205, galU (ABSY17_07770), ABSY17_24080.
2) UDP-glucose => Amylose. Reaction R00292. No gene is listed for this step.
3) From the substrate of step 1: D-Glucose 1-phosphate => ADP-glucose. ATP + D-Glucose 1-phosphate <=> Diphosphate + ADP-glucose (R00948, EC 2.7.7.27). Catalysed by glucose-1-phosphate adenylyltransferase: glgC (ABSY17_18440).
4) ADP-glucose => Amylose. ADP-glucose + Amylose <=> ADP + Amylose (R02421, EC 2.4.1.21). Catalysed by starch synthase: glgA (ABSY17_18435).
5) Amylose <=> Starch (R02110, EC 2.4.1.18). Catalysed by 1,4-alpha-glucan branching enzyme: glgB (ABSY17_18445).

Reaction sequence 2
1) Starch => D-Glucose 1-phosphate. Starch + Orthophosphate <=> Amylose + D-Glucose 1-phosphate (R02111, EC 2.4.1.1). Catalysed by glycogen phosphorylase: ABSY17_18450; glycogen debranching enzyme: glgX (ABSY17_18425).
2) D-Glucose 1-phosphate <=> D-Glucose 6-phosphate (R08639, EC 5.4.2.2). Catalysed by phosphoglucomutase: ABSY17_18430; phosphomannomutase / phosphoglucomutase: ABSY17_18390.

Further reactions
D-Glucose => D-Glucose 6-phosphate. ATP + D-Glucose <=> ADP + D-Glucose 6-phosphate (R00299, EC 2.7.1.2). Catalysed by glucokinase: ABSY17_23525.
D-Glucose 6-phosphate <=> D-Fructose 6-phosphate (R00771, EC 5.3.1.9). Catalysed by glucose-6-phosphate isomerase: pgi (ABSY17_20395).
Maltose => D-Glucose. Maltose + H2O <=> 2 D-Glucose (R00028, EC 3.2.1.20). Catalysed by alpha-glucosidase: ABSY17_18420, ABSY17_22135.
Sucrose => D-Glucose + D-Fructose. Sucrose + H2O <=> D-Fructose + D-Glucose (R00801, EC 3.2.1.20). Catalysed by alpha-glucosidase: ABSY17_18420, ABSY17_22135.
D-Fructose => D-Fructose 6-phosphate. ATP + D-Fructose <=> ADP + D-Fructose 6-phosphate (R00760, EC 2.7.1.4). Catalysed by fructokinase: ABSY17_18475.

The pathway described above: Starch and sucrose metabolism - Mesorhizobium sp. ANAO-SY3R2
KEGG pathway mess00500
Class: Metabolism > Carbohydrate metabolism

Modules complete in this genome
Glycogen biosynthesis, glucose-1P => glycogen/starch (M00854)
